Propanoate metabolism in Faecalibacterium prausnitzii A2-165
Subsystem of AGORA 1.03 Faecalibacterium prausnitzii A2-165, a genome-scale metabolic model of Faecalibacterium prausnitzii A2-165. It holds 8 reactions and 9 genes.

1. 2-Hydroxybutyrate:NAD+ Oxidoreductase, EC 1.1.1.27
   2-Hydroxybutyrate + Nicotinamide adenine dinucleotide <=> 2-Oxobutanoate + proton + Nicotinamide adenine dinucleotide - reduced  (cytosol)
   Genes: g.1372.peg.227

2. 2-Oxobutanoate formate lyase, EC 2.3.1, 2.3.1.54
   2-Oxobutanoate + Coenzyme A => Formate + Propanoyl-CoA  (cytosol)
   Genes: g.1372.peg.1335

3. Phosphate acetyltransferase, EC 2.3.1.222, 2.3.1.8
   hydrogenphosphate + Propanoyl-CoA => Coenzyme A + Propanoyl phosphate  (cytosol)
   Genes: g.1372.peg.2411

4. Propionate kinase, EC 2.7.2.15
   ADP + Propanoyl phosphate <=> ATP + propionate  (cytosol)
   Genes: g.1372.peg.1864

5. S 2 Methyl 3 oxopropanoyl CoA pyruvate carboxyltransferase
   (S)-methylmalonyl-CoA(5-) + pyruvate <=> Oxaloacetate + Propanoyl-CoA  (cytosol)
   Genes: g.1372.peg.867

6. Malonyl CoA pyruvate carboxytransferase
   Malonyl-CoA + pyruvate <=> Acetyl-CoA + Oxaloacetate  (cytosol)
   Genes: g.1372.peg.867

7. Acetoacetyl Coenzyme A:Acetate Coa-Transferase, EC 6.2.1.16
   acetoacetate + ATP + Coenzyme A => Acetoacetyl-CoA + AMP + Diphosphate  (cytosol)
   Genes: (g.1372.peg.1493 or g.1372.peg.2130 or g.1372.peg.1346) and unknown gene

8. 3-Oxopropanoate:NADP+ oxidoreductase (decarboxylating, CoA-acetylating)
   Coenzyme A + 3-oxopropanoate + Nicotinamide adenine dinucleotide phosphate <=> proton + Malonyl-CoA + Nicotinamide adenine dinucleotide phosphate - reduced  (cytosol)
   Genes: g.1372.peg.117

Genes: g.1372.peg.227, g.1372.peg.1493, g.1372.peg.2130, g.1372.peg.1346, g.1372.peg.867, g.1372.peg.117, g.1372.peg.1335, g.1372.peg.1864, g.1372.peg.2411